De Novo Triacylglycerol Biosynthesis TG(i-21:0/14:0/a-17:0) (SMP0111320, PW112363)

Organism: Bos taurus
Category: Metabolic

Description
A triglyceride (TG, triacylglycerol, TAG, or triacylglyceride) is an ester derived from glycerol and three fatty acids. Triglycerides are the main constituents of body fat in humans and other animals, as well as vegetable fat. They are also present in the blood to enable the bidirectional transference of adipose fat and blood glucose from the liver, and are a major component of human skin oils (Wikipedia). De novo biosynthesis of triglycerides is also known as the phosphatidic acid pathway, and it is mainly associated with the liver and adipose tissue. All membrane-localized enzymes are coloured dark green in the image. First, dihydroxyacetone phosphate (or glycerone phosphate) from glycolysis is used by the cytosolic enzyme glycerol-3-phosphate dehydrogenase [NAD(+)] to synthesize sn-glycerol 3-phosphate. Second, the mitochondrial outer membrane enzyme glycerol-3-phosphate acyltransferase esterifies an acyl-group to the sn-1 position of sn-glycerol 3-phosphate to form 1-acyl-sn-glycerol 3-phosphate (lysophosphatidic acid or LPA). The next three steps are localized to the endoplasmic reticulum membrane. The enzyme 1-acyl-sn-glycerol-3-phosphate acyltransferase converts LPA into phosphatidic acid (1,2-diacyl-sn-glycerol 3-phosphate) by esterifying an acyl-group to the sn-2 position of the glycerol backbone. Next, magnesium-dependent phosphatidate phosphatase catalyzes the conversion of phosphatidic acid into diacylglycerol. Last, the enzyme diacylglycerol O-acyltransferase synthesizes triacylglycerol from diacylglycerol and a fatty acyl-CoA.

Proteins
Glycerol-3-phosphate dehydrogenase [NAD(+)], cytoplasmic (GPD1, Q5EA88); Dihydroxyacetone phosphate acyltransferase (GNPAT, A4IF87); Lipin 1 (LPIN1, E1BPE8); Diacylglycerol O-acyltransferase 1 (DGAT1, Q8MK44); 1-acyl-sn-glycerol-3-phosphate acyltransferase alpha (AGPAT1, Q95JH2)

Metabolites
Anteisoheptadecanoyl-CoA; Coenzyme A; DG(i-21:0/14:0/0:0); Dihydroxyacetone phosphate; Glycerol 3-phosphate; Hydrogen Ion; Isoheneicosanoyl-CoA; LPA(i-21:0/0:0); NAD; NADH; PA(i-21:0/14:0); Phosphate; TG(i-21:0/14:0/a-17:0); Tetradecanoyl-CoA; Water

Reactions and transport
1. NADH + Dihydroxyacetone phosphate + Hydrogen Ion => NAD + Glycerol 3-phosphate; catalysed by Glycerol-3-phosphate dehydrogenase [NAD(+)], cytoplasmic (GPD1)
2. Isoheneicosanoyl-CoA + Glycerol 3-phosphate => Coenzyme A + LPA(i-21:0/0:0); catalysed by Dihydroxyacetone phosphate acyltransferase (GNPAT)
3. Transport: LPA(i-21:0/0:0) [Mitochondrial Outer Membrane] => LPA(i-21:0/0:0) [Endoplasmic Reticulum Membrane]
4. LPA(i-21:0/0:0) + Tetradecanoyl-CoA => Coenzyme A + PA(i-21:0/14:0); catalysed by 1-acyl-sn-glycerol-3-phosphate acyltransferase alpha (AGPAT1)
5. Water + PA(i-21:0/14:0) => DG(i-21:0/14:0/0:0) + Phosphate; catalysed by Lipin 1 (LPIN1)
6. DG(i-21:0/14:0/0:0) + Anteisoheptadecanoyl-CoA => Coenzyme A + TG(i-21:0/14:0/a-17:0); catalysed by Diacylglycerol O-acyltransferase 1 (DGAT1)

Linked pathways
Glycolysis via Dihydroxyacetone phosphate